One subsystem of AGORA2 Staphylococcus epidermidis NIHLM020, a genome-scale metabolic model of Staphylococcus epidermidis NIHLM020, version 2.01: 9 reactions and 17 genes.

reaction | equation | compartment | EC | gene rule | PMID
2-Hydroxybutyrate:NAD+ Oxidoreductase | 2-Hydroxybutyrate + Nicotinamide adenine dinucleotide <-> 2-Oxobutanoate + proton + Nicotinamide adenine dinucleotide - reduced | cytosol | 1.1.1.27 | HMPREF9981_RS03385 or EQW00_RS01975 | -
2-Oxobutanoate formate lyase | 2-Oxobutanoate + Coenzyme A -> Formate + Propanoyl-CoA | cytosol | 2.3.1.54 | HMPREF9981_RS04550 | -
Phosphate acetyltransferase | hydrogenphosphate + Propanoyl-CoA -> Coenzyme A + Propanoyl phosphate | cytosol | 2.3.1.8 | HMPREF9981_RS09455 or pta | -
Propionate kinase | ADP + Propanoyl phosphate <-> ATP + Propionate | cytosol | 2.7.2.1 | HMPREF9981_RS08295 or EQW00_RS05755 | -
S 2 Methyl 3 oxopropanoyl CoA pyruvate carboxyltransferase | (S)-methylmalonyl-CoA(5-) + Pyruvate <-> Oxaloacetate + Propanoyl-CoA | cytosol | - | HMPREF9981_RS07520 or EQW00_RS08240 | -
Malonyl CoA pyruvate carboxytransferase | Malonyl-CoA + Pyruvate <-> Acetyl-CoA + Oxaloacetate | cytosol | - | EQW00_RS08240 or HMPREF9981_RS07520 | -
Acetoacetyl Coenzyme A:Acetate Coa-Transferase | Acetoacetate + ATP + Coenzyme A -> Acetoacetyl-CoA + AMP + Diphosphate | cytosol | 6.2.1.16 | (EQW00_RS10915 or HMPREF9981_RS04690 or HMPREF9981_RS04695 or HMPREF9981_RS09385) and unknown gene | -
ATP:branched-chain-fatty-acid 1-phosphotransferase | ATP + proton + Isobutyrate, 2-Methylpropanoate <-> 2-Methylpropanoyl phosphate + ADP | cytosol | - | WP_001832792.1 or EQW00_RS07620 | -
3-Oxopropanoate:NADP+ oxidoreductase (decarboxylating, CoA-acetylating) | Coenzyme A + 3-oxopropanoate + Nicotinamide adenine dinucleotide phosphate <-> proton + Malonyl-CoA + Nicotinamide adenine dinucleotide phosphate - reduced | cytosol | - | EQW00_RS07295 or HMPREF9981_RS06615 | -

Subsystem: Propanoate metabolism